# Cardiolipin Biosynthesis CL(10:0/i-12:0/14:0/21:0) (SMP0180168, PW181860)

Organism: Homo sapiens
Category: Metabolic

## Description
Cardiolipin (CL) is an important component of the inner mitochondrial membrane where it constitutes about 20% of the total lipid composition. It is essential for the optimal function of numerous enzymes that are involved in mitochondrial energy metabolism (Wikipedia). Cardiolipin biosynthesis occurs mainly in the mitochondria, but there also exists an alternative synthesis route for CDP-diacylglycerol that takes place in the endoplasmic reticulum. This second route may supplement this pathway. All membrane-localized enzymes are coloured dark green in the image. First, dihydroxyacetone phosphate (or glycerone phosphate) from glycolysis is used by the cytosolic enzyme glycerol-3-phosphate dehydrogenase [NAD(+)] to synthesize sn-glycerol 3-phosphate. Second, the mitochondrial outer membrane enzyme glycerol-3-phosphate acyltransferase esterifies an acyl-group to the sn-1 position of sn-glycerol 3-phosphate to form 1-acyl-sn-glycerol 3-phosphate (lysophosphatidic acid or LPA). Third, the enzyme 1-acyl-sn-glycerol-3-phosphate acyltransferase converts LPA into phosphatidic acid (PA or 1,2-diacyl-sn-glycerol 3-phosphate) by esterifying an acyl-group to the sn-2 position of the glycerol backbone. PA is then transferred to the inner mitochondrial membrane to continue cardiolipin synthesis. Fourth, magnesium-dependent phosphatidate cytidylyltransferase catalyzes the conversion of PA into CDP-diacylglycerol. Fifth, CDP-diacylglycerol--glycerol-3-phosphate 3-phosphatidyltransferase synthesizes phosphatidylglycerophosphate (PGP). Sixth, phosphatidylglycerophosphatase and protein-tyrosine phosphatase dephosphorylates PGP to form phosphatidylglycerol (PG). Last, cardiolipin synthase catalyzes the synthesis of cardiolipin by transferring a phosphatidyl group from a second CDP-diacylglycerol to PG. It requires a divalent metal cation cofactor.

## Proteins
Glycerol-3-phosphate dehydrogenase [NAD(+)], cytoplasmic (GPD1, P21695); 1-Acyl-sn-glycerol-3-phosphate acyltransferase epsilon (AGPAT5, Q9NUQ2); Phosphatidate cytidylyltransferase 2 (CDS2, O95674); CDP-diacylglycerol--glycerol-3-phosphate 3-phosphatidyltransferase, mitochondrial (PGS1, Q32NB8); Phosphatidylglycerophosphatase and protein-tyrosine phosphatase 1 (PTPMT1, Q8WUK0); Glycerol-3-phosphate acyltransferase

## Genes in the diagram
GPAM

## Metabolites
Coenzyme A; Cytidine monophosphate; Cytidine triphosphate; Decanoyl-CoA; Dihydroxyacetone phosphate; Glycerol 3-phosphate; Hydrogen Ion; Isododecanoyl-CoA; LysoPA(10:0/0:0); NAD; NADH; PA(10:0/i-12:0); PG(16:0/16:0); Phosphate; Pyrophosphate; Water

## Reactions among these elements
1. Dihydroxyacetone phosphate + NADH => Glycerol 3-phosphate + NAD; enzyme: Glycerol-3-phosphate dehydrogenase [NAD(+)], cytoplasmic (GPD1)
2. Decanoyl-CoA + Glycerol 3-phosphate => Coenzyme A + LysoPA(10:0/0:0); enzyme: Glycerol-3-phosphate acyltransferase (GPAM), glycerol-3-phosphate acyltransferase
3. LysoPA(10:0/0:0) + Isododecanoyl-CoA => Coenzyme A + PA(10:0/i-12:0); enzyme: 1-Acyl-sn-glycerol-3-phosphate acyltransferase epsilon

## References
PMID 16678169, PMID 21173190, PMID 22409430, PMID 18238778, PMID 16460752, PMID 24549054, PMID 7772607, PMID 14702039, PMID 17974005